Organism: Campylobacter jejuni RM1221
Category: Metabolite Pathway / Metabolic
Propagated by homology from SMP0002071

Description:
E. coli lipid A is synthesized on the cytoplasmic surface of the inner membrane. The pathway can start from the fructose 6-phosphate that is either produced in the glycolysis and pyruvate dehydrogenase or be obtained from the interaction with D-fructose interacting with a mannose PTS permease. Fructose 6-phosphate interacts with L-glutamine through a D-fructose-6-phosphate aminotransferase resulting into a L-glutamic acid and a glucosamine 6-phosphate. The latter compound is isomerized through a phosphoglucosamine mutase resulting a glucosamine 1-phosphate. This compound is acetylated, interacting with acetyl-CoA through a bifunctional protein glmU resulting in a Coenzyme A, hydrogen ion and N-acetyl-glucosamine 1-phosphate. This compound interact with UTP and hydrogen ion through the bifunctional protein glmU resulting in a pyrophosphate and a UDP-N-acetylglucosamine. This compound interacts with (3R)-3-hydroxymyristoyl-[acp] through an UDP-N-acetylglucosamine acyltransferase resulting in a holo-[acp] and a UDP-3-O[(3R)-3-hydroxymyristoyl]-N-acetyl-alpha-D-glucosamine. This compound interacts with water through UDP-3-O-acyl-N-acetylglucosamine deacetylase resulting in an acetic acid and UDP-3-O-(3-hydroxymyristoyl)-α-D-glucosamine. The latter compound interacts with (3R)-3-hydroxymyristoyl-[acp] through UDP-3-O-(R-3-hydroxymyristoyl)-glucosamine N-acyltransferase releasing a hydrogen ion, a holo-acp and UDP-2-N,3-O-bis[(3R)-3-hydroxytetradecanoyl]-α-D-glucosamine. The latter compound is hydrolase by interacting with water and a UDP-2,3-diacylglucosamine hydrolase resulting in UMP, hydrogen ion and 2,3-bis[(3R)-3-hydroxymyristoyl]-α-D-glucosaminyl 1-phosphate. This last compound then interacts with a UDP-2-N,3-O-bis[(3R)-3-hydroxytetradecanoyl]-α-D-glucosamine through a lipid A disaccharide synthase resulting in a release of UDP, hydrogen ion and a lipid A disaccharide. The lipid A disaccharide is phosphorylated by an ATP mediated tetraacyldisaccharide 4'-kinase resulting in the release of hydrogen ion and lipid IVA. A D-ribulose 5-phosphate is isomerized with D-arabinose 5-phosphate isomerase 2 to result in a D-arabinose 5-phosphate. This compounds interacts with water and phosphoenolpyruvic acid through a 3-deoxy-D-manno-octulosonate 8-phosphate synthase resulting in the release of phosphate and 3-deoxy-D-manno-octulosonate 8-phosphate. This compound interacts with water through a 3-deoxy-D-manno-octulosonate 8-phosphate phosphatase thus releasing a phosphate and a 3-deoxy-D-manno-octulosonate. The latter compound interacts with CTP through a 3-deoxy-D-manno-octulosonate cytidylyltransferase resulting in a pyrophosphate and CMP-3-deoxy-α-D-manno-octulosonate. CMP-3-deoxy-α-D-manno-octulosonate and lipid IVA interact with each other through a KDO transferase resulting in CMP, hydrogen ion and alpha-Kdo-(2-->6)-lipid IVA. The latter compound reacts with CMP-3-deoxy-α-D-manno-octulosonate through a KDO transferase resulting in a CMP, hydrogen ion, and a a-Kdo-(2->4)-a-Kdo-(2->6)-lipid IVA. The latter compound can either react with a palmitoleoyl-acp through a palmitoleoyl acyltransferase resulting in the release of a holo-acyl carriere protein and a Kdo2-palmitoleoyl-lipid IVa which in turn reacts with a myristoyl-acp through a myristoyl-acp dependent acyltransferase resulting in a release of a holo-acp and a Kdo2-lipid A, cold adapted, or it can interact with a dodecanoyl-[acp] lauroyl acyltransferase resulting in a holo-[acp] and a (KDO)2-(lauroyl)-lipid IVA. The latter compound reacts with a myristoyl-[acp] through a myristoyl-acyl carrier protein (ACP)-dependent acyltransferase resulting in a holo-[acp], (KDO)2-lipid A. The latter compound reacts with ADP-L-glycero-beta-D-manno-heptose through ADP-heptose:LPS heptosyltransferase I resulting hydrogen ion, ADP, heptosyl-KDO2-lipid A. The latter compound interacts with ADP-L-glycero-beta-D-manno-heptose through ADP-heptose:LPS heptosyltransferase II resulting in ADP, hydrogen ion and (heptosyl)2-Kdo2-lipid A. The latter compound UDP-glucose interacts with (heptosyl)2-Kdo2-lipid A resulting in UDP, hydrogen ion and glucosyl-(heptosyl)2-Kdo2-lipid A. Glucosyl-(heptosyl)2-Kdo2-lipid A (Escherichia coli) is phosphorylated through an ATP-mediated lipopolysaccharide core heptose (I) kinase resulting in ADP, hydrogen ion and glucosyl-(heptosyl)2-Kdo2-lipid A-phosphate. The latter compound interacts with ADP-L-glycero-beta-D-manno-heptose through a lipopolysaccharide core heptosyl transferase III resulting in ADP, hydrogen ion, and glucosyl-(heptosyl)3-Kdo2-lipid A-phosphate. The latter compound is phosphorylated through an ATP-driven lipopolysaccharide core heptose (II) kinase resulting in ADP, hydrogen ion and glucosyl-(heptosyl)3-Kdo2-lipid A-bisphosphate. The latter compound interacts with UDP-alpha-D-galactose through a UDP-D-galactose:(glucosyl)lipopolysaccharide-1,6-D-galactosyltransferase resulting in a UDP, a hydrogen ion and a galactosyl-glucosyl-(heptosyl)3-Kdo2-lipid A-bisphosphate. The latter compound interacts with UDP-glucose through a (glucosyl)LPS α-1,3-glucosyltransferase resulting in a hydrogen ion, a UDP and galactosyl-(glucosyl)2-(heptosyl)3-Kdo2-lipid A-bisphosphate. This compound then interacts with UDP-glucose through a UDP-glucose:(glucosyl)LPS α-1,2-glucosyltransferase resulting in UDP, a hydrogen ion and galactosyl-(glucosyl)3-(heptosyl)3-Kdo2-lipid A-bisphosphate. This compound then interacts with ADP-L-glycero-beta-D-manno-heptose through a lipopolysaccharide core biosynthesis; heptosyl transferase IV; probably hexose transferase resulting in a Lipid A-core. A lipid A-core is then exported into the periplasmic space by a lipopolysaccharide ABC transporter. The lipid A-core is then flipped to the outer surface of the inner membrane by the ATP-binding cassette (ABC) transporter, MsbA. An additional integral membrane protein, YhjD, has recently been implicated in LPS export across the IM. The smallest LPS derivative that supports viability in E. coli is lipid IVA. However, it requires mutations in either MsbA or YhjD, to suppress the normally lethal consequence of an incomplete lipid A . Recent studies with deletion mutants implicate the periplasmic protein LptA, the cytosolic protein LptB, and the IM proteins LptC, LptF, and LptG in the subsequent transport of nascent LPS to the outer membrane (OM), where the LptD/LptE complex flips LPS to the outer surface.

Pathway: Lipopolysaccharide Biosynthesis III (SMP0476483)